AGORA2 Enterococcus faecalis B3286: Squalene and cholesterol synthesis
Organism: Enterococcus faecalis B3286
5 reactions and 5 genes.

1. Hydroxymethylglutaryl CoA synthase, EC 2.3.3.10
   CoA + H+ + Hydroxymethylglutaryl-CoA <=> Acetoacetyl-CoA + Acetyl-CoA + H2O  (cytosol)
   Genes: SQ1_RS10890
   MetaNetX MNXR100660

2. Mevalonate Kinase (ATP) Cytosol
   ATP + (R)-mevalonate => (R)-5-phosphonatomevalonate(3-) + ADP + H+  (cytosol)
   Genes: SQ1_RS08565
   MetaNetX MNXR3507

3. Phosphomevalonate Kinase, Cytosol
   (R)-5-phosphonatomevalonate(3-) + ATP => (R)-5-Diphosphomevalonate + ADP  (cytosol)
   Genes: SQ1_RS08555
   MetaNetX MNXR69766

4. Diphosphomevalonate Decarboxylase, Cytosol
   (R)-5-Diphosphomevalonate + ATP => ADP + CO2 + Isopentenyl diphosphate + phosphate  (cytosol)
   Genes: SQ1_RS08560
   MetaNetX MNXR68753

5. Isopentenyl-Diphosphate D-Isomerase, EC 5.3.3.2
   Isopentenyl diphosphate <=> Dimethylallyl diphosphate  (cytosol)
   Genes: SQ1_RS08550
   Rhea 23287; KEGG R01123; MetaNetX MNXR100796

Genes: SQ1_RS08560, SQ1_RS10890, SQ1_RS08550, SQ1_RS08565, SQ1_RS08555